A KEGG organism pathway
Organism: Peribacillus sp. JNUCC41 (Prokaryotes > Bacteria > Bacilli > Peribacillus)
Genes are placed on KEGG's reference pathway by orthology. The organism may not use every step.
Only part of this genome's gene assignments is listed here.

Genes
xth (JNUCC41_22465): exodeoxyribonuclease III [K01142; EC 3.1.11.2]
ligA (JNUCC41_11190): DNA ligase (NAD+) [K01972; EC 6.5.1.2]
polA (JNUCC41_01335): DNA polymerase I [K02335; EC 2.7.7.7]
mutY (JNUCC41_12665): A/G-specific adenine glycosylase [K03575; EC 3.2.2.31]
recJ (JNUCC41_00630): single-stranded-DNA-specific exonuclease [K07462; EC 3.1.-.-]
mutM (JNUCC41_01330): formamidopyrimidine-DNA glycosylase [K10563; EC 3.2.2.23, 4.2.99.18]
nth (JNUCC41_24805): endonuclease III [K10773; EC 3.2.2.-, 4.2.99.18]

The pathway described above: Base excision repair - Peribacillus sp. JNUCC41
KEGG pathway perj03410
Class: Genetic Information Processing > Replication and repair
